One subsystem of AGORA2 Staphylococcus aureus subsp aureus 21342, a genome-scale metabolic model of Staphylococcus aureus subsp aureus 21342, version 2.01: 7 reactions and 8 genes.

reaction | equation | compartment | EC | gene rule | PMID
4-hydroxy-tetrahydrodipicolinate synthase | L-Aspartate 4-semialdehyde + Pyruvate <-> 4-hydroxy-tetrahydrodipicolinate + H2O + H+ | cytosol | - | 904772.3.39.peg | -
4-hydroxy-tetrahydrodipicolinate reductase | 4-hydroxy-tetrahydrodipicolinate + H+ + NADH <-> H2O + NAD+ + 2,3,4,5-Tetrahydrodipicolinate | cytosol | - | 904772.3.38.peg | -
L,L-diaminopimelate aminotransferase (irreversible) | L-glutamate + H2O + H+ + 2,3,4,5-Tetrahydrodipicolinate -> LL-2,6-Diaminoheptanedioate + 2-Oxoglutarate | cytosol | - | 904772.3.37.peg | -
diaminopimelate epimerase | LL-2,6-Diaminoheptanedioate <-> meso-2,6-Diaminoheptanedioate | cytosol | 5.1.1.7 | SA21342_RS03660 | -
diaminopimelate decarboxylase | meso-2,6-Diaminoheptanedioate + H+ -> CO2 + L-lysine | cytosol | 4.1.1.20 | 904772.3.2137_21.peg | -
Acetyl-L,L-diaminopimelate aminotransferase | 2-Oxoglutarate + N6-Acetyl-LL-2,6-diaminoheptanedioate <-> N Acetyl L 2 amino 6 oxopimelate + L-glutamate | cytosol | 2.6.1.- | 904772.3.36.peg or 904772.3.552.peg | -
N-acetyl-L,L-diaminopimelate deacetylase irreversible | H2O + N6-Acetyl-LL-2,6-diaminoheptanedioate -> LL-2,6-Diaminoheptanedioate + Acetate | cytosol | - | 904772.3.35_18.peg | -

Genes: 904772.3.37.peg, 904772.3.38.peg, 904772.3.39.peg, 904772.3.36.peg, 904772.3.552.peg, 904772.3.35_18.peg, 904772.3.2137_21.peg, SA21342_RS03660

Subsystem: Lysine metabolism